# Fatty acid metabolism - Streptomyces griseorubiginosus
KEGG pathway sge01212
Organism: Streptomyces griseorubiginosus (Prokaryotes > Bacteria > Actinomycetota > Streptomyces)
Genes are placed on KEGG's reference pathway by orthology. The organism may not use every step.
Class: Pathway map

## beta-Oxidation (module M00087, complete in this genome)
(1) Palmitoyl-CoA => trans-Hexadec-2-enoyl-CoA. Palmitoyl-CoA + FAD <=> trans-Hexadec-2-enoyl-CoA + FADH2 (R01279, EC 1.3.8.7, 1.3.8.8). Catalysed by acyl-CoA dehydrogenase: bbsG_1 (DWG14_00437), bbsG_2 (DWG14_06766), DWG14_08214; long-chain-acyl-CoA dehydrogenase: mmgC_2 (DWG14_01435), acrC_2 (DWG14_05334).
(2) trans-Hexadec-2-enoyl-CoA <=> (S)-3-Hydroxyhexadecanoyl-CoA. (S)-3-Hydroxyhexadecanoyl-CoA <=> trans-Hexadec-2-enoyl-CoA + H2O (R04738, EC 4.2.1.17). Catalysed by enoyl-CoA hydratase: echA8_1 (DWG14_02685); 3-hydroxyacyl-CoA dehydrogenase / enoyl-CoA hydratase / 3-hydroxybutyryl-CoA epimerase: fadJ_1 (DWG14_01433).
(3) (S)-3-Hydroxyhexadecanoyl-CoA <=> 3-Oxopalmitoyl-CoA. (S)-3-Hydroxyhexadecanoyl-CoA + NAD+ <=> 3-Oxopalmitoyl-CoA + NADH + H+ (R04737, EC 1.1.1.35). Catalysed by 3-hydroxyacyl-CoA dehydrogenase / enoyl-CoA hydratase / 3-hydroxybutyryl-CoA epimerase: fadJ_1.
(4) 3-Oxopalmitoyl-CoA <=> Tetradecanoyl-CoA + Acetyl-CoA. Tetradecanoyl-CoA + Acetyl-CoA <=> CoA + 3-Oxopalmitoyl-CoA (R03991, EC 2.3.1.16). Catalysed by acetyl-CoA acyltransferase: fadA5_1 (DWG14_05956), fadA5_2 (DWG14_08127), paaJ_2 (DWG14_02094), fadA_2 (DWG14_07171).
(5) Tetradecanoyl-CoA => trans-Tetradec-2-enoyl-CoA. Tetradecanoyl-CoA + FAD <=> trans-Tetradec-2-enoyl-CoA + FADH2 (R03990, EC 1.3.8.7, 1.3.8.8). Catalysed by acyl-CoA dehydrogenase: bbsG_1, bbsG_2, DWG14_08214; long-chain-acyl-CoA dehydrogenase: mmgC_2, acrC_2.
(6) trans-Tetradec-2-enoyl-CoA <=> (S)-3-Hydroxytetradecanoyl-CoA. (S)-3-Hydroxytetradecanoyl-CoA <=> trans-Tetradec-2-enoyl-CoA + H2O (R04740, EC 4.2.1.17). Catalysed by enoyl-CoA hydratase: echA8_1; 3-hydroxyacyl-CoA dehydrogenase / enoyl-CoA hydratase / 3-hydroxybutyryl-CoA epimerase: fadJ_1.
(7) (S)-3-Hydroxytetradecanoyl-CoA <=> 3-Oxotetradecanoyl-CoA. (S)-3-Hydroxytetradecanoyl-CoA + NAD+ <=> 3-Oxotetradecanoyl-CoA + NADH (R04739, EC 1.1.1.35). Catalysed by 3-hydroxyacyl-CoA dehydrogenase / enoyl-CoA hydratase / 3-hydroxybutyryl-CoA epimerase: fadJ_1.
(8) 3-Oxotetradecanoyl-CoA <=> Lauroyl-CoA + Acetyl-CoA. Lauroyl-CoA + Acetyl-CoA <=> CoA + 3-Oxotetradecanoyl-CoA (R03858, EC 2.3.1.16). Catalysed by acetyl-CoA acyltransferase: fadA5_1, fadA5_2, paaJ_2, fadA_2.
(9) Lauroyl-CoA => 2-trans-Dodecenoyl-CoA. Lauroyl-CoA + FAD <=> 2-trans-Dodecenoyl-CoA + FADH2 (R03857, EC 1.3.8.7, 1.3.8.8). Catalysed by acyl-CoA dehydrogenase: bbsG_1, bbsG_2, DWG14_08214; long-chain-acyl-CoA dehydrogenase: mmgC_2, acrC_2.
(10) 2-trans-Dodecenoyl-CoA <=> (S)-3-Hydroxydodecanoyl-CoA. (S)-3-Hydroxydodecanoyl-CoA <=> 2-trans-Dodecenoyl-CoA + H2O (R04170, EC 4.2.1.17). Catalysed by enoyl-CoA hydratase: echA8_1; 3-hydroxyacyl-CoA dehydrogenase / enoyl-CoA hydratase / 3-hydroxybutyryl-CoA epimerase: fadJ_1.
(11) (S)-3-Hydroxydodecanoyl-CoA <=> 3-Oxododecanoyl-CoA. (S)-3-Hydroxydodecanoyl-CoA + NAD+ <=> 3-Oxododecanoyl-CoA + NADH + H+ (R04741, EC 1.1.1.35). Catalysed by 3-hydroxyacyl-CoA dehydrogenase / enoyl-CoA hydratase / 3-hydroxybutyryl-CoA epimerase: fadJ_1.
(12) 3-Oxododecanoyl-CoA <=> Decanoyl-CoA + Acetyl-CoA. Decanoyl-CoA + Acetyl-CoA <=> CoA + 3-Oxododecanoyl-CoA (R04742, EC 2.3.1.16). Catalysed by acetyl-CoA acyltransferase: fadA5_1, fadA5_2, paaJ_2, fadA_2.
(13) Decanoyl-CoA => trans-Dec-2-enoyl-CoA. Decanoyl-CoA + FAD <=> trans-Dec-2-enoyl-CoA + FADH2 (R04754, EC 1.3.8.7, 1.3.8.8). Catalysed by acyl-CoA dehydrogenase: bbsG_1, bbsG_2, DWG14_08214; long-chain-acyl-CoA dehydrogenase: mmgC_2, acrC_2.
(14) trans-Dec-2-enoyl-CoA <=> (S)-Hydroxydecanoyl-CoA. (S)-Hydroxydecanoyl-CoA <=> trans-Dec-2-enoyl-CoA + H2O (R04744, EC 4.2.1.17). Catalysed by enoyl-CoA hydratase: echA8_1; 3-hydroxyacyl-CoA dehydrogenase / enoyl-CoA hydratase / 3-hydroxybutyryl-CoA epimerase: fadJ_1.
(15) (S)-Hydroxydecanoyl-CoA <=> 3-Oxodecanoyl-CoA. Reaction R04743. No gene is listed for this step.
(16) 3-Oxodecanoyl-CoA <=> Octanoyl-CoA + Acetyl-CoA. Octanoyl-CoA + Acetyl-CoA <=> CoA + 3-Oxodecanoyl-CoA (R03778, EC 2.3.1.16). Catalysed by acetyl-CoA acyltransferase: fadA5_1, fadA5_2, paaJ_2, fadA_2.
(17) Octanoyl-CoA => trans-Oct-2-enoyl-CoA. Octanoyl-CoA + FAD <=> trans-Oct-2-enoyl-CoA + FADH2 (R03777, EC 1.3.8.7, 1.3.8.8). Catalysed by acyl-CoA dehydrogenase: bbsG_1, bbsG_2, DWG14_08214; long-chain-acyl-CoA dehydrogenase: mmgC_2, acrC_2.
(18) trans-Oct-2-enoyl-CoA <=> (S)-3-Hydroxyoctanoyl-CoA. (S)-3-Hydroxyoctanoyl-CoA <=> trans-Oct-2-enoyl-CoA + H2O (R04746, EC 4.2.1.17). Catalysed by enoyl-CoA hydratase: echA8_1; 3-hydroxyacyl-CoA dehydrogenase / enoyl-CoA hydratase / 3-hydroxybutyryl-CoA epimerase: fadJ_1.
(19) (S)-3-Hydroxyoctanoyl-CoA <=> 3-Oxooctanoyl-CoA. (S)-3-Hydroxyoctanoyl-CoA + NAD+ <=> 3-Oxooctanoyl-CoA + NADH + H+ (R04745, EC 1.1.1.35). Catalysed by 3-hydroxyacyl-CoA dehydrogenase / enoyl-CoA hydratase / 3-hydroxybutyryl-CoA epimerase: fadJ_1.
(20) 3-Oxooctanoyl-CoA <=> Hexanoyl-CoA + Acetyl-CoA. Hexanoyl-CoA + Acetyl-CoA <=> CoA + 3-Oxooctanoyl-CoA (R04747, EC 2.3.1.16). Catalysed by acetyl-CoA acyltransferase: fadA5_1, fadA5_2, paaJ_2, fadA_2.
(21) Hexanoyl-CoA => trans-Hex-2-enoyl-CoA. Hexanoyl-CoA + FAD <=> trans-Hex-2-enoyl-CoA + FADH2 (R04751, EC 1.3.8.7, 1.3.8.8). Catalysed by acyl-CoA dehydrogenase: bbsG_1, bbsG_2, DWG14_08214; long-chain-acyl-CoA dehydrogenase: mmgC_2, acrC_2.
(22) trans-Hex-2-enoyl-CoA <=> (S)-Hydroxyhexanoyl-CoA. (S)-Hydroxyhexanoyl-CoA <=> trans-Hex-2-enoyl-CoA + H2O (R04749, EC 4.2.1.17). Catalysed by enoyl-CoA hydratase: echA8_1; 3-hydroxyacyl-CoA dehydrogenase / enoyl-CoA hydratase / 3-hydroxybutyryl-CoA epimerase: fadJ_1.
(23) (S)-Hydroxyhexanoyl-CoA <=> 3-Oxohexanoyl-CoA. (S)-Hydroxyhexanoyl-CoA + NAD+ <=> 3-Oxohexanoyl-CoA + NADH + H+ (R04748, EC 1.1.1.35). Catalysed by 3-hydroxyacyl-CoA dehydrogenase / enoyl-CoA hydratase / 3-hydroxybutyryl-CoA epimerase: fadJ_1.
(24) 3-Oxohexanoyl-CoA <=> Butanoyl-CoA + Acetyl-CoA. Acetyl-CoA + Butanoyl-CoA <=> CoA + 3-Oxohexanoyl-CoA (R01177, EC 2.3.1.16, 2.3.1.9). Catalysed by acetyl-CoA C-acetyltransferase: DWG14_00469, fadA_1 (DWG14_01434), DWG14_02747, fadI_1 (DWG14_03593), thlA (DWG14_04988), fadA5_1, DWG14_07811, fadA5_2; acetyl-CoA acyltransferase: fadA5_1, fadA5_2, paaJ_2, fadA_2.
(25) Butanoyl-CoA <=> Crotonoyl-CoA. Butanoyl-CoA + FAD <=> FADH2 + Crotonoyl-CoA (R01175, EC 1.3.8.7). Catalysed by acyl-CoA dehydrogenase: bbsG_1, bbsG_2, DWG14_08214.
(26) Crotonoyl-CoA <=> (S)-3-Hydroxybutanoyl-CoA. (S)-3-Hydroxybutanoyl-CoA <=> Crotonoyl-CoA + H2O (R03026, EC 4.2.1.17). Catalysed by enoyl-CoA hydratase: echA8_1; 3-hydroxyacyl-CoA dehydrogenase / enoyl-CoA hydratase / 3-hydroxybutyryl-CoA epimerase: fadJ_1.
(27) (S)-3-Hydroxybutanoyl-CoA <=> Acetoacetyl-CoA. (S)-3-Hydroxybutanoyl-CoA + NAD+ <=> Acetoacetyl-CoA + NADH + H+ (R01975, EC 1.1.1.35). Catalysed by 3-hydroxyacyl-CoA dehydrogenase / enoyl-CoA hydratase / 3-hydroxybutyryl-CoA epimerase: fadJ_1.
(28) Acetoacetyl-CoA <=> Acetyl-CoA. 2 Acetyl-CoA <=> CoA + Acetoacetyl-CoA (R00238, EC 2.3.1.16, 2.3.1.9). Catalysed by acetyl-CoA C-acetyltransferase: DWG14_00469, fadA_1, DWG14_02747, fadI_1, thlA, fadA5_1, DWG14_07811, fadA5_2; acetyl-CoA acyltransferase: fadA5_1, fadA5_2, paaJ_2, fadA_2.

## Fatty acid biosynthesis, initiation (module M00082, partly present)
(1) Acetyl-CoA => Malonyl-CoA. ATP + Acetyl-CoA + HCO3- <=> ADP + Orthophosphate + Malonyl-CoA (R00742, EC 6.4.1.2). Catalysed by acetyl-CoA/propionyl-CoA/long-chain acyl-CoA carboxylase, biotin carboxylase, biotin carboxyl carrier protein: accC (DWG14_03180).
(2) Malonyl-CoA => Malonyl-[acyl-carrier protein]. Malonyl-CoA + Acyl-carrier protein <=> CoA + Malonyl-[acyl-carrier protein] (R01626, EC 2.3.1.39). Catalysed by [acyl-carrier-protein] S-malonyltransferase: DWG14_02052, fabD (DWG14_05897).
(3) From the substrate of step 1: Acetyl-CoA => Acetyl-[acyl-carrier protein]. Reaction R01624. No gene is listed for this step.
(4) Acetyl-[acyl-carrier protein] + Malonyl-[acyl-carrier protein] => Acetoacetyl-[acp]. Acetyl-[acyl-carrier protein] + Malonyl-[acyl-carrier protein] <=> Acetoacetyl-[acp] + CO2 + Acyl-carrier protein (R04355, EC 2.3.1.179). Catalysed by 3-oxoacyl-[acyl-carrier-protein] synthase II: fabF_1 (DWG14_01955), fabF_2 (DWG14_05894).
Alternative to steps 3-4: Acetyl-CoA + Malonyl-[acyl-carrier protein] => Acetoacetyl-[acp]. Acetyl-CoA + Malonyl-[acyl-carrier protein] <=> Acetoacetyl-[acp] + CoA + CO2 (R10707, EC 2.3.1.180). Catalysed by 3-oxoacyl-[acyl-carrier-protein] synthase III: fabH_1 (DWG14_01639), fabH_2 (DWG14_02619), fabH_3 (DWG14_05896).

## Further reactions
Acetoacetyl-[acp] => (3R)-3-Hydroxybutanoyl-[acyl-carrier protein]. (3R)-3-Hydroxybutanoyl-[acyl-carrier protein] + NADP+ <=> Acetoacetyl-[acp] + NADPH + H+ (R04533, EC 1.1.1.100). Catalysed by 3-oxoacyl-[acyl-carrier protein] reductase: fabG_4 (DWG14_00227), fabG_7 (DWG14_00643), bdcA (DWG14_01801), fabG_16 (DWG14_02297), fabG_18 (DWG14_03594), fabG_24 (DWG14_06577), fabG1_2 (DWG14_06600), novJ_2 (DWG14_07156), fabG_27 (DWG14_07976), fabG_28 (DWG14_07999), ydaD (DWG14_08431).
Butyryl-[acp] + Malonyl-[acyl-carrier protein] => 3-Oxohexanoyl-[acp]. Butyryl-[acp] + Malonyl-[acyl-carrier protein] <=> 3-Oxohexanoyl-[acp] + CO2 + Acyl-carrier protein (R04952, EC 2.3.1.179). Catalysed by 3-oxoacyl-[acyl-carrier-protein] synthase II: fabF_1, fabF_2.
3-Oxohexanoyl-[acp] => (3R)-3-Hydroxyhexanoyl-[acyl-carrier protein]. (3R)-3-Hydroxyhexanoyl-[acyl-carrier protein] + NADP+ <=> 3-Oxohexanoyl-[acp] + NADPH + H+ (R04953, EC 1.1.1.100). Catalysed by 3-oxoacyl-[acyl-carrier protein] reductase: fabG_4, fabG_7, bdcA, fabG_16, fabG_18, fabG_24, fabG1_2, novJ_2, fabG_27, fabG_28, ydaD.
Hexanoyl-[acp] + Malonyl-[acyl-carrier protein] => 3-Oxooctanoyl-[acp]. Hexanoyl-[acp] + Malonyl-[acyl-carrier protein] <=> 3-Oxooctanoyl-[acp] + CO2 + Acyl-carrier protein (R04957, EC 2.3.1.179). Catalysed by 3-oxoacyl-[acyl-carrier-protein] synthase II: fabF_1, fabF_2.
3-Oxooctanoyl-[acp] => (3R)-3-Hydroxyoctanoyl-[acyl-carrier protein]. (3R)-3-Hydroxyoctanoyl-[acyl-carrier protein] + NADP+ <=> 3-Oxooctanoyl-[acp] + NADPH + H+ (R04536, EC 1.1.1.100). Catalysed by 3-oxoacyl-[acyl-carrier protein] reductase: fabG_4, fabG_7, bdcA, fabG_16, fabG_18, fabG_24, fabG1_2, novJ_2, fabG_27, fabG_28, ydaD.
Octanoyl-[acp] + Malonyl-[acyl-carrier protein] => 3-Oxodecanoyl-[acp]. Octanoyl-[acp] + Malonyl-[acyl-carrier protein] <=> 3-Oxodecanoyl-[acp] + CO2 + Acyl-carrier protein (R04960, EC 2.3.1.179). Catalysed by 3-oxoacyl-[acyl-carrier-protein] synthase II: fabF_1, fabF_2.
3-Oxodecanoyl-[acp] => (3R)-3-Hydroxydecanoyl-[acyl-carrier protein]. (3R)-3-Hydroxydecanoyl-[acyl-carrier protein] + NADP+ <=> 3-Oxodecanoyl-[acp] + NADPH (R04534, EC 1.1.1.100). Catalysed by 3-oxoacyl-[acyl-carrier protein] reductase: fabG_4, fabG_7, bdcA, fabG_16, fabG_18, fabG_24, fabG1_2, novJ_2, fabG_27, fabG_28, ydaD.
Decanoyl-[acp] + Malonyl-[acyl-carrier protein] => 3-Oxododecanoyl-[acp]. Decanoyl-[acp] + Malonyl-[acyl-carrier protein] <=> 3-Oxododecanoyl-[acp] + CO2 + Acyl-carrier protein (R04963, EC 2.3.1.179). Catalysed by 3-oxoacyl-[acyl-carrier-protein] synthase II: fabF_1, fabF_2.
3-Oxododecanoyl-[acp] => (3R)-3-Hydroxydodecanoyl-[acyl-carrier protein]. (3R)-3-Hydroxydodecanoyl-[acyl-carrier protein] + NADP+ <=> 3-Oxododecanoyl-[acp] + NADPH + H+ (R04964, EC 1.1.1.100). Catalysed by 3-oxoacyl-[acyl-carrier protein] reductase: fabG_4, fabG_7, bdcA, fabG_16, fabG_18, fabG_24, fabG1_2, novJ_2, fabG_27, fabG_28, ydaD.
Dodecanoyl-[acyl-carrier protein] + Malonyl-[acyl-carrier protein] => 3-Oxotetradecanoyl-[acp]. Dodecanoyl-[acyl-carrier protein] + Malonyl-[acyl-carrier protein] <=> 3-Oxotetradecanoyl-[acp] + CO2 + Acyl-carrier protein (R04726, EC 2.3.1.179). Catalysed by 3-oxoacyl-[acyl-carrier-protein] synthase II: fabF_1, fabF_2.
3-Oxotetradecanoyl-[acp] => (3R)-3-Hydroxytetradecanoyl-[acyl-carrier protein]. (3R)-3-Hydroxytetradecanoyl-[acyl-carrier protein] + NADP+ <=> 3-Oxotetradecanoyl-[acp] + NADPH + H+ (R04566, EC 1.1.1.100). Catalysed by 3-oxoacyl-[acyl-carrier protein] reductase: fabG_4, fabG_7, bdcA, fabG_16, fabG_18, fabG_24, fabG1_2, novJ_2, fabG_27, fabG_28, ydaD.
Tetradecanoyl-[acp] + Malonyl-[acyl-carrier protein] => 3-Oxohexadecanoyl-[acp]. Tetradecanoyl-[acp] + Malonyl-[acyl-carrier protein] <=> 3-Oxohexadecanoyl-[acp] + CO2 + Acyl-carrier protein (R04968, EC 2.3.1.179). Catalysed by 3-oxoacyl-[acyl-carrier-protein] synthase II: fabF_1, fabF_2.
3-Oxohexadecanoyl-[acp] => (3R)-3-Hydroxypalmitoyl-[acyl-carrier protein]. (3R)-3-Hydroxypalmitoyl-[acyl-carrier protein] + NADP+ <=> 3-Oxohexadecanoyl-[acp] + NADPH + H+ (R04543, EC 1.1.1.100). Catalysed by 3-oxoacyl-[acyl-carrier protein] reductase: fabG_4, fabG_7, bdcA, fabG_16, fabG_18, fabG_24, fabG1_2, novJ_2, fabG_27, fabG_28, ydaD.
Hexadecanoic acid => Palmitoyl-CoA. ATP + Hexadecanoic acid + CoA <=> AMP + Palmitoyl-CoA + Diphosphate (R01280, EC 6.2.1.3). Catalysed by long-chain-fatty-acid---CoA ligase: DWG14_01651, DWG14_03592, DWG14_05403, DWG14_05619, DWG14_06199, lcfB_4 (DWG14_06764), DWG14_07802, DWG14_07953.
Hexadecanoyl-[acp] => 3-Oxostearoyl-[acp]. Hexadecanoyl-[acp] + Malonyl-[acyl-carrier protein] <=> 3-Oxostearoyl-[acp] + Acyl-carrier protein + CO2 (R07762, EC 2.3.1.179). Catalysed by 3-oxoacyl-[acyl-carrier-protein] synthase II: fabF_1, fabF_2.
3-Oxostearoyl-[acp] => (3R)-3-Hydroxyoctadecanoyl-[acyl-carrier protein]. 3-Oxostearoyl-[acp] + NADPH + H+ <=> (3R)-3-Hydroxyoctadecanoyl-[acyl-carrier protein] + NADP+ (R07763, EC 1.1.1.100). Catalysed by 3-oxoacyl-[acyl-carrier protein] reductase: fabG_4, fabG_7, bdcA, fabG_16, fabG_18, fabG_24, fabG1_2, novJ_2, fabG_27, fabG_28, ydaD.
Links Octadecanoyl-[acyl-carrier protein] and Oleoyl-[acyl-carrier protein]. Octadecanoyl-[acyl-carrier protein] + 2 Reduced ferredoxin + Oxygen + 2 H+ <=> Oleoyl-[acyl-carrier protein] + 2 Oxidized ferredoxin + 2 H2O (R03370, EC 1.14.19.2). Catalysed by acyl-[acyl-carrier protein] desaturase: desA1 (DWG14_01447).
Links Stearoyl-CoA and Oleoyl-CoA. Stearoyl-CoA + 2 Ferrocytochrome b5 + Oxygen + 2 H+ <=> Oleoyl-CoA + 2 Ferricytochrome b5 + 2 H2O (R02222, EC 1.14.19.1). Catalysed by stearoyl-CoA desaturase (Delta-9 desaturase): DWG14_03651, DWG14_04929.
Links Stearoyl-CoA and Oleoyl-CoA. Stearoyl-CoA + NADPH + H+ + Oxygen <=> Oleoyl-CoA + NADP+ + 2 H2O (R12048, EC 1.14.19.-). Catalysed by NADPH-dependent stearoyl-CoA 9-desaturase: desA3 (DWG14_08320); stearoyl-CoA 9-desaturase NADPH oxidoreductase: DWG14_08321.

## Modules complete in this genome
beta-Oxidation, acyl-CoA synthesis (M00086)
beta-Oxidation (M00087)
